One subsystem of 2104.464 (emmamglass/PATHGENN), a genome-scale metabolic model of Mycoplasmoides pneumoniae: 3 reactions and 2 genes.
The model file names no subsystems; reactions are grouped by the subsystem or pathway that their identifiers have in BiGG, VMH, KEGG or MetaCyc, so a group may be only a fragment of its pathway.
Identifiers like cat:CA2559_02575 are KEGG genes, often of other species, which seem to stand in for this genome's matching genes.

1. Glutathione Reductase (Nadph), EC 1.6.4.2, 1.8.1.7
   Oxidized glutathione + NADPH + H+ ⇌ NADP + 2 GSH  (cytosol)
   Genes: cat:CA2559_02575

2. Cytosol Aminopeptidase, EC 3.4.11.1, 3.4.11.2, 3.4.11.23
   R-S-Cysteinylglycine + H2O ⇌ R-S-Alanine + Glycine  (cytosol)
   Genes: mpn:MPN572

3. L-cysteinylglycine dipeptidase, EC 3.4.11.1, 3.4.11.2, 3.4.11.23
   Cys-Gly + H2O ⇌ L-Cysteine + Glycine  (cytosol)
   Genes: mpn:MPN572

Subsystem: Glutathione metabolism